Cardiolipin Biosynthesis CL(a-13:0/15:0/18:0/19:0) (SMP0232040)

Organism: Homo sapiens
Category: Metabolite Pathway / Metabolic

Description
Cardiolipin (CL) is an important component of the inner mitochondrial membrane where it constitutes about 20% of the total lipid composition. It is essential for the optimal function of numerous enzymes that are involved in mitochondrial energy metabolism (Wikipedia). Cardiolipin biosynthesis occurs mainly in the mitochondria, but there also exists an alternative synthesis route for CDP-diacylglycerol that takes place in the endoplasmic reticulum. This second route may supplement this pathway. All membrane-localized enzymes are coloured dark green in the image. First, dihydroxyacetone phosphate (or glycerone phosphate) from glycolysis is used by the cytosolic enzyme glycerol-3-phosphate dehydrogenase [NAD(+)] to synthesize sn-glycerol 3-phosphate. Second, the mitochondrial outer membrane enzyme glycerol-3-phosphate acyltransferase esterifies an acyl-group to the sn-1 position of sn-glycerol 3-phosphate to form 1-acyl-sn-glycerol 3-phosphate (lysophosphatidic acid or LPA). Third, the enzyme 1-acyl-sn-glycerol-3-phosphate acyltransferase converts LPA into phosphatidic acid (PA or 1,2-diacyl-sn-glycerol 3-phosphate) by esterifying an acyl-group to the sn-2 position of the glycerol backbone. PA is then transferred to the inner mitochondrial membrane to continue cardiolipin synthesis. Fourth, magnesium-dependent phosphatidate cytidylyltransferase catalyzes the conversion of PA into CDP-diacylglycerol. Fifth, CDP-diacylglycerol--glycerol-3-phosphate 3-phosphatidyltransferase synthesizes phosphatidylglycerophosphate (PGP). Sixth, phosphatidylglycerophosphatase and protein-tyrosine phosphatase dephosphorylates PGP to form phosphatidylglycerol (PG). Last, cardiolipin synthase catalyzes the synthesis of cardiolipin by transferring a phosphatidyl group from a second CDP-diacylglycerol to PG. It requires a divalent metal cation cofactor.

Reactions among these elements
1. Dihydroxyacetone phosphate + NADH => Glycerol 3-phosphate + NAD; catalysed by Glycerol-3-phosphate dehydrogenase [NAD(+)], cytoplasmic (GPD1)
2. Anteisotridecanoyl-CoA + Glycerol 3-phosphate => Coenzyme A + LysoPA(a-13:0/0:0); catalysed by Glycerol-3-phosphate acyltransferase (GPAM)

Proteins
Glycerol-3-phosphate dehydrogenase [NAD(+)], cytoplasmic (GPD1, P21695); 1-Acyl-sn-glycerol-3-phosphate acyltransferase epsilon (AGPAT5, Q9NUQ2); Phosphatidate cytidylyltransferase 2 (CDS2, O95674); CDP-diacylglycerol--glycerol-3-phosphate 3-phosphatidyltransferase, mitochondrial (PGS1, Q32NB8); Phosphatidylglycerophosphatase and protein-tyrosine phosphatase 1 (PTPMT1, Q8WUK0); Cardiolipin synthase (CRLS1, Q9UJA2); Glycerol-3-phosphate acyltransferase

Genes in the diagram
GPAM

Metabolites
Anteisotridecanoyl-CoA; Coenzyme A; Cytidine monophosphate; Cytidine triphosphate; Dihydroxyacetone phosphate; Glycerol 3-phosphate; Hydrogen Ion; LysoPA(a-13:0/0:0); NAD; NADH; Pentadecanoyl-CoA; PG(16:0/16:0); Phosphate; Pyrophosphate; Water

References
PMID 16678169, PMID 21173190, PMID 22409430, PMID 18238778, PMID 16460752, PMID 24549054, PMID 7772607, PMID 14702039, PMID 17974005